Model Exported from COBRA Toolbox (hongzhonglu/yeast_GEM_multi_omics_analysis): Fatty acid ester pathway
Organism: Saccharomyces cerevisiae S288C
21 reactions and 22 genes.

1. alcohol acyltransferase (hexanoyl-CoA) (r_4629)
   ethanol + hexanoyl-CoA <=> CoA + ethyl hexanoate  (cytoplasm)
   Genes: EHT1 or EEB1
   Note: added for FA ester pathways (PR #190)

2. alcohol acyltransferase (octanoyl-CoA) (r_4630)
   ethanol + octanoyl-CoA <=> CoA + ethyl octanoate  (cytoplasm)
   Genes: EHT1 or EEB1
   Note: added for FA ester pathways (PR #190)

3. alcohol acyltransferase (butyryl-CoA) (r_4631)
   ethanol + butanoyl-CoA <=> CoA + ethyl butanoate  (cytoplasm)
   Genes: EHT1 or EEB1
   Note: added for FA ester pathways (PR #190)

4. alcohol acyltransferase (decanoyl-CoA) (r_4633)
   ethanol + decanoyl-CoA <=> CoA + ethyl decanoate  (cytoplasm)
   Genes: EHT1 or EEB1
   Note: added for FA ester pathways (PR #190)

5. pyruvate decarboxylase (aldedyde-forming) (r_4651)
   2-oxobutanoate + H+ => CO2 + propanal  (cytoplasm)
   Genes: PDC6 or PDC1 or PDC5
   Note: added for FA ester pathways (PR #190)

6. aldehyde dehydrogenase (1-propanol, NAD) (r_4652)
   H+ + NADH + propanal => NAD + propanol  (cytoplasm)
   Genes: ADH5 or SFA1 or ADH1
   Note: added for FA ester pathways (PR #190)

7. aldehyde dehydrogenase (1-propanol, NADP) (r_4654)
   H+ + NADPH + propanal => NADP(+) + propanol  (cytoplasm)
   Genes: ADH7 or YPR1 or ADH6
   Note: added for FA ester pathways (PR #190)

8. aldehyde dehydrogenase (r_4678)
   H2O + NAD + propanal <=> H+ + NADH + propionate  (cytoplasm)
   Genes: ALD2 or ALD3 or ALD4
   Note: added for FA ester pathways (PR #190)

9. aldehyde dehydrogenase (1-propanol, NAD) (r_4653)
   H+ + NADH + propanal => NAD + propanol  (cytoplasm)
   Genes: ADH4 or ADH3
   Note: added for FA ester pathways (PR #190)

10. 2-oxo acid decarboxylase (r_4660)
   4-methylthio-2-oxobutanoate + H+ <=> CO2 + methional  (cytoplasm)
   Genes: ARO9
   Note: added for FA ester pathways (PR #190)

11. aldehyde dehydrogenase (methionol, NAD) (r_4661)
   H+ + NADH + methional => NAD + methionol  (cytoplasm)
   Genes: ADH5 or SFA1 or ADH1
   Note: added for FA ester pathways (PR #190)

12. aldehyde dehydrogenase (methionol, NADP) (r_4663)
   H+ + NADPH + methional => NADP(+) + methionol  (cytoplasm)
   Genes: ADH7 or YPR1 or ADH6
   Note: added for FA ester pathways (PR #190)

13. aldehyde dehydrogenase (methionol, NAD) (r_4662)
   H+ + NADH + methional => NAD + methionol  (cytoplasm)
   Genes: ADH4 or ADH3
   Note: added for FA ester pathways (PR #190)

14. pyruvate decarboxylase (hydroxy-phenyl) (r_4669)
   3-(4-hydroxyphenyl)pyruvate + H+ => CO2 + (4-hydroxyphenyl)acetaldehyde  (cytoplasm)
   Genes: PDC6 or PDC1 or PDC5
   Note: added for FA ester pathways (PR #190)

15. aldehyde dehydrogenase (tyrosol, NAD) (r_4670)
   H+ + NADH + (4-hydroxyphenyl)acetaldehyde => NAD + tyrosol  (cytoplasm)
   Genes: ADH5 or SFA1 or ADH1
   Note: added for FA ester pathways (PR #190)

16. aldehyde dehydrogenase (tyrosol, NADP) (r_4672)
   H+ + NADPH + (4-hydroxyphenyl)acetaldehyde => NADP(+) + tyrosol  (cytoplasm)
   Genes: ADH7 or YPR1 or ADH6
   Note: added for FA ester pathways (PR #190)

17. aldehyde dehydrogenase (tyrosol, NAD) (r_4671)
   H+ + NADH + (4-hydroxyphenyl)acetaldehyde => NAD + tyrosol  (cytoplasm)
   Genes: ADH4 or ADH3
   Note: added for FA ester pathways (PR #190)

18. short-chain-fatty-acid-CoA ligase (propionate) (r_4679)
   ATP + CoA + propionate <=> AMP + diphosphate + propionyl-CoA  (cytoplasm)
   Genes: FAA1 or FAA2 or FAA3 or FAA4
   Note: added for FA ester pathways (PR #190)

19. alcohol acyltransferase (propionyl-CoA) (r_4680)
   ethanol + propionyl-CoA <=> CoA + ethyl propionate  (cytoplasm)
   Genes: EHT1 or EEB1
   Note: added for FA ester pathways (PR #190)

20. isobutyraldehyde dehydrogenase, c (r_4718)
   H2O + isobutyraldehyde + NAD <=> 2 H+ + NADH + isobutyrate  (cytoplasm)
   Genes: ALD4 or ALD6
   Note: Volatile esters and polyphosphate curation (PR #337)

21. 2-methylbutanal dehydrogenase, c (r_4719)
   2-methylbutanal + H2O + NAD <=> 2 H+ + NADH + 2-methylbutyrate  (cytoplasm)
   Genes: ALD4 or ALD6
   Note: Volatile esters and polyphosphate curation (PR #337)